AGORA2 Prevotella oris C735: Cell wall biosynthesis
Organism: Prevotella oris C735
15 reactions and 12 genes.
Reactions are grouped by the subsystem they have in other AGORA2 strains.

- Acetyl-CoA + D-Glucosamine 1-phosphate => N-Acetyl-D-glucosamine 1-phosphate + CoA + H+ in the cytoplasm. glucosamine-1-phosphate N-acetyltransferase (EC 2.3.1.157), no gene assigned.
- D-Glucosamine 1-phosphate <=> D-Glucosamine 6-phosphate in the cytoplasm. phosphoglucosamine mutase (EC 5.4.2.10), encoded by HMPREF0665_RS03445.
- dTDP-4-dehydro-6-deoxy-alpha-D-glucose(2-) => dTDP-4-dehydro-6-deoxy-L-mannose(2-) in the cytoplasm. DTDP-4-Dehydrorhamnose 3, 5-Epimerase (EC 5.1.3.13), encoded by HMPREF0665_RS00370.
- H+ + NADPH + UDP-N-acetyl-3-O-(1-carboxyvinyl)-D-glucosamine => NADP+ + UDP-N-acetylmuramate in the cytoplasm. UDP-N-acetylenolpyruvoylglucosamine reductase (EC 1.1.1.158), encoded by HMPREF0665_RS00870.
- L-alanine + ATP + UDP-N-acetylmuramate => ADP + H+ + phosphate + UDP-N-acetylmuramoyl-L-alanine in the cytoplasm. UDP-N-acetylmuramoyl-L-alanine synthetase (EC 6.3.2.8), encoded by HMPREF0665_RS09835.
- ATP + D-Glutamate + UDP-N-acetylmuramoyl-L-alanine => ADP + H+ + phosphate + UDP-N-acetylmuramoyl-L-alanyl-D-glutamate in the cytoplasm. UDP-N-acetylmuramoyl-L-alanyl-D-glutamate synthetase (EC 6.3.2.9), encoded by HMPREF0665_RS09820.
- meso-2,6-Diaminoheptanedioate + ATP + UDP-N-acetylmuramoyl-L-alanyl-D-glutamate => ADP + H+ + phosphate + UDP-N-acetylmuramoyl-L-alanyl-D-gamma-glutamyl-meso-2,6-diaminopimelate in the cytoplasm. UDP-N-acetylmuramoyl-L-alanyl-D-glutamyl-meso-2,6-diaminopimelate synthetase (EC 6.3.2.13), encoded by HMPREF0665_RS09810.
- D-Alanyl-D-alanine + ATP + UDP-N-acetylmuramoyl-L-alanyl-D-gamma-glutamyl-meso-2,6-diaminopimelate => ADP + H+ + phosphate + UDP-N-acetylmuramoyl-L-alanyl-D-glutamyl-meso-2,6-diaminopimeloyl-D-alanyl-D-alanine in the cytoplasm. UDP-N-acetylmuramoyl-L-alanyl-D-glutamyl-meso-2,6-diaminopimeloyl-D-alanyl-D-alanine synthetase (EC 6.3.2.15), no gene assigned.
- Undecaprenyl phosphate + UDP-N-acetylmuramoyl-L-alanyl-D-glutamyl-meso-2,6-diaminopimeloyl-D-alanyl-D-alanine => Undecaprenyl-diphospho-N-acetylmuramoyl-L-alanyl-D-glutamyl-meso-2,6-diaminopimeloyl-D-alanyl-D-alanine + UMP in the cytoplasm. phospho-N-acetylmuramoyl-pentapeptide-transferase (meso-2,6-diaminopimelate) (EC 2.7.8.13), encoded by HMPREF0665_RS09815.
- UDP-N-acetyl-alpha-D-glucosamine(2-) + Undecaprenyl-diphospho-N-acetylmuramoyl-L-alanyl-D-glutamyl-meso-2,6-diaminopimeloyl-D-alanyl-D-alanine => H+ + Undecaprenyl-diphospho-N-acetylmuramoyl-(N-acetylglucosamine)-L-ala-D-glu-meso-2,6-diaminopimeloyl-D-ala-D-ala + UDP in the cytoplasm. UDP-N-acetylglucosamine-N-acetylmuramyl-(pentapeptide)pyrophosphoryl-undecaprenol N-acetylglucosamine transferase (EC 2.4.1.227), encoded by HMPREF0665_RS09830.
- Peptidoglycan polymer (n-1 subunits) + H+ + Undecaprenyl-diphospho-N-acetylmuramoyl-(N-acetylglucosamine)-L-ala-D-glu-meso-2,6-diaminopimeloyl-D-ala-D-ala => Peptidoglycan polymer (n subunits) + CO2 + Undecaprenyl diphosphate in the cytoplasm. Peptidoglycan subunit synthesis, encoded by HMPREF0665_RS00790.
- H2O + Undecaprenyl diphosphate => H+ + phosphate + Undecaprenyl phosphate in the cytoplasm. undecaprenyl-diphosphatase (EC 3.6.1.27), encoded by HMPREF0665_RS04095.
- UDP-N-acetylmuramoyl-L-alanyl-gamma-D-glutamyl-L-lysyl-D-alanyl-D-alanine + Undecaprenyl phosphate => Undecaprenyl-diphospho-N-acetylmuramoyl-L-alanyl-gamma-D-glutamyl-L-lysyl-D-alanyl-D-alanine + UMP in the cytoplasm. phospho-N-acetylmuramoyl-pentapeptide-transferase (gamma-glutamate) (EC 2.7.8.13), encoded by HMPREF0665_RS09815.
- Undecaprenyl-diphospho-N-acetylmuramoyl-L-alanyl-gamma-D-glutamyl-L-lysyl-D-alanyl-D-alanine + UDP-N-acetyl-alpha-D-glucosamine(2-) => H+ + Undecaprenyl-diphospho-N-acetylmuramoyl-(N-acetylglucosamine)-L-alanyl-gamma-D-glutamyl-L-lysyl-D-alanyl-D-alanine + UDP in the cytoplasm. UDP-N-acetylglucosamine-N-acetylmuramyl-(pentapeptide)pyrophosphoryl-undecaprenol N-acetylglucosamine transferase (EC 2.4.1.227), encoded by HMPREF0665_RS09830.
- Farnesyl diphosphate + 8 Isopentenyl diphosphate => 8 Diphosphate + Undecaprenyl diphosphate in the cytoplasm. Undecaprenyl diphosphate synthase (EC 2.5.1.31), encoded by HMPREF0665_RS08450 or HMPREF0665_RS10175.

Genes: HMPREF0665_RS09815, HMPREF0665_RS00790, HMPREF0665_RS03445, HMPREF0665_RS00370, HMPREF0665_RS09810, HMPREF0665_RS09830, HMPREF0665_RS09820, HMPREF0665_RS09835, HMPREF0665_RS00870, HMPREF0665_RS04095, HMPREF0665_RS08450, HMPREF0665_RS10175